Cardiolipin Biosynthesis CL(16:1(9Z)/18:4(6Z,9Z,12Z,15Z)/20:5(5Z,8Z,11Z,14Z,17Z)/16:0) (SMP0284859)

Organism: Mus musculus
Category: Metabolite Pathway / Metabolic

Reactions among these elements
1. Dihydroxyacetone phosphate + NADH => Glycerol 3-phosphate + NAD; enzyme: Glycerol-3-phosphate dehydrogenase [NAD(+)], cytoplasmic (Gpd1)
2. LysoPA(16:1(9Z)/0:0) + Stearidonoyl-CoA => Coenzyme A + PA(16:1(9Z)/18:4(6Z,9Z,12Z,15Z)); enzyme: 1-Acyl-sn-glycerol-3-phosphate acyltransferase epsilon

Proteins
Glycerol-3-phosphate dehydrogenase [NAD(+)], cytoplasmic (Gpd1, P13707); Glycerol-3-phosphate dehydrogenase [NAD(+)], cytoplasmic (Gpd1, Q5DTS5); 1-Acyl-sn-glycerol-3-phosphate acyltransferase epsilon (Agpat5, Q9D1E8); 1-acyl-sn-glycerol-3-phosphate acyltransferase epsilon (Agpat5, Q8CGN6); Phosphatidate cytidylyltransferase 2 (Cds2, Q99L43); Phosphatidate cytidylyltransferase 2 (Cds2, Q6NSU1); CDP-diacylglycerol--glycerol-3-phosphate 3-phosphatidyltransferase, mitochondrial (Pgs1, Q8BHF7); CDP-diacylglycerol--glycerol-3-phosphate 3-phosphatidyltransferase, mitochondrial (Pgs1, Q8R4R7); Phosphatidylglycerophosphatase and protein-tyrosine phosphatase 1 (Ptpmt1, Q66GT5); Phosphatidylglycerophosphatase and protein-tyrosine phosphatase 1 (Ptpmt1, Q9D622); Glycerol-3-phosphate acyltransferase; Cardiolipin synthase

Genes in the diagram
Gpam, Crls1

Metabolites
Coenzyme A; Cytidine monophosphate; Cytidine triphosphate; Dihydroxyacetone phosphate; Glycerol 3-phosphate; Hydrogen Ion; LysoPA(16:1(9Z)/0:0); NAD; NADH; PA(16:1(9Z)/18:4(6Z,9Z,12Z,15Z)); PG(16:0/16:0); Phosphate; Pyrophosphate; Stearidonoyl-CoA; Water

Summary
Cardiolipin (CL) is an important component of the inner mitochondrial membrane where it constitutes about 20% of the total lipid composition. It is essential for the optimal function of numerous enzymes that are involved in mitochondrial energy metabolism (Wikipedia). Cardiolipin biosynthesis occurs mainly in the mitochondria, but there also exists an alternative synthesis route for CDP-diacylglycerol that takes place in the endoplasmic reticulum. This second route may supplement this pathway. All membrane-localized enzymes are coloured dark green in the image. First, dihydroxyacetone phosphate (or glycerone phosphate) from glycolysis is used by the cytosolic enzyme glycerol-3-phosphate dehydrogenase [NAD(+)] to synthesize sn-glycerol 3-phosphate. Second, the mitochondrial outer membrane enzyme glycerol-3-phosphate acyltransferase esterifies an acyl-group to the sn-1 position of sn-glycerol 3-phosphate to form 1-acyl-sn-glycerol 3-phosphate (lysophosphatidic acid or LPA). Third, the enzyme 1-acyl-sn-glycerol-3-phosphate acyltransferase converts LPA into phosphatidic acid (PA or 1,2-diacyl-sn-glycerol 3-phosphate) by esterifying an acyl-group to the sn-2 position of the glycerol backbone. PA is then transferred to the inner mitochondrial membrane to continue cardiolipin synthesis. Fourth, magnesium-dependent phosphatidate cytidylyltransferase catalyzes the conversion of PA into CDP-diacylglycerol. Fifth, CDP-diacylglycerol--glycerol-3-phosphate 3-phosphatidyltransferase synthesizes phosphatidylglycerophosphate (PGP). Sixth, phosphatidylglycerophosphatase and protein-tyrosine phosphatase dephosphorylates PGP to form phosphatidylglycerol (PG). Last, cardiolipin synthase catalyzes the synthesis of cardiolipin by transferring a phosphatidyl group from a second CDP-diacylglycerol to PG. It requires a divalent metal cation cofactor.

References
PMID 3027100, PMID 3755721, PMID 3015943, PMID 1721057, PMID 16682971, PMID 16141072